Chlorocyclohexane and chlorobenzene degradation - Pseudomonas putida W619
KEGG pathway ppw00361
Organism: Pseudomonas putida W619 (Prokaryotes > Bacteria > other Gammaproteobacteria > Pseudomonas)
Genes are placed on KEGG's reference pathway by orthology. The organism may not use every step.
Class: Metabolism > Xenobiotics biodegradation and metabolism

Reactions
* 4-Chlorocatechol => 3-Chloro-cis,cis-muconate. 4-Chlorocatechol + Oxygen <=> 3-Chloro-cis,cis-muconate (R04258, EC 1.13.11.1). Catalysed by catechol 1,2-dioxygenase: PputW619_2703.
* 3-Chloro-cis,cis-muconate => Protoanemonin. 3-Chloro-cis,cis-muconate <=> Protoanemonin + Hydrochloric acid + CO2 (R05390, EC 5.5.1.1). Catalysed by muconate cycloisomerase: PputW619_2705.
* Tetrachlorocatechol => Tetrachloro-cis,cis-muconate. Tetrachlorocatechol + Oxygen <=> Tetrachloro-cis,cis-muconate (R09134, EC 1.13.11.1). Catalysed by catechol 1,2-dioxygenase: PputW619_2703.
